GCF_051064475.1 (pascalaldo/bigg_models_data): Murein Recycling
Organism: an organism or community that the file does not name
18 reactions and 13 genes.
The model file names no subsystems; reactions are grouped by the subsystem or pathway that their identifiers have in BiGG, VMH, KEGG or MetaCyc, so a group may be only a fragment of its pathway.

1. N-acetylglucosamine kinase (ACGAMK), EC 2.7.1.59
   N-Acetyl-D-glucosamine + ATP → N-Acetyl-D-glucosamine 6-phosphate + ADP + H+  (cytosol)
   Genes: CLOINNGCF_051064475_02310

2. D-alanine-D-alanine dipeptidase (ALAALAD), EC 3.4.13.22
   D-Alanyl-D-alanine + H2O → 2 D-Alanine  (cytosol)
   Genes: CLOINNGCF_051064475_14665

3. L-alanyl-gamma-L-glutamate peptidase (LALGP), EC 3.4.13.18
   L-alanine-L-glutamate + H2O → L-Alanine + L-Glutamate  (cytosol)
   Genes: CLOINNGCF_051064475_14650

4. Murein D,D-endopeptidase (murein5px4p) (periplasm) (MDDEP3pp)
   H2O + Two disacharide linked murein units, pentapeptide crosslinked tetrapeptide (A2pm->D-ala) (middle of chain) → Two linked disacharide pentapeptide and tetrapeptide murein units (uncrosslinked, middle of chain)  (periplasm)
   Genes: CLOINNGCF_051064475_06080 or CLOINNGCF_051064475_06125 or CLOINNGCF_051064475_18195

5. Murein D,D-endopeptidase (murein4px4px4p) (periplasm) (MDDEP4pp)
   H2O + Three disacharide linked murein units (tetrapeptide crosslinked tetrapeptide (A2pm->D-ala) & tetrapeptide corsslinked tetrapeptide (A2pm->D-ala)) (middle of chain) → Three disacharide linked murein units (tetrapeptide crosslinked tetrapeptide (A2pm->D-ala), one uncrosslinked tetrapaptide) (middle of chain)  (periplasm)
   Genes: CLOINNGCF_051064475_06080 or CLOINNGCF_051064475_06125 or CLOINNGCF_051064475_18195

6. Murein lytic transglycosylase (murein4px4p4p) (periplasm) (MLTGY4pp)
   Three disacharide linked murein units (tetrapeptide crosslinked tetrapeptide (A2pm->D-ala), one uncrosslinked tetrapaptide) (middle of chain) → N-Acetyl-D-glucosamine(anhydrous)N-Acetylmuramyl-tetrapeptide + Two disacharide linked murein units, tetrapeptide corsslinked tetrapeptide (A2pm->D-ala) (middle of chain)  (periplasm)

7. N-Acetyl-D-glucosamine(anhydrous)N-Acetylmuramyl-tetrapeptide amidase (periplasm) (AGM4PApp)
   N-Acetyl-D-glucosamine(anhydrous)N-Acetylmuramyl-tetrapeptide + H2O → L-alanine-D-glutamate-meso-2,6-diaminoheptanedioate-D-alanine + N-Acetyl-D-glucosamine(anhydrous)N-Acetylmuramic acid  (periplasm)
   Genes: CLOINNGCF_051064475_12870

8. Tetrapeptide L,D-carboxypeptidase (periplasm) (4PCPpp)
   L-alanine-D-glutamate-meso-2,6-diaminoheptanedioate-D-alanine + H2O → L-alanine-D-glutamate-meso-2,6-diaminoheptanedioate + D-Alanine  (periplasm)
   Genes: CLOINNGCF_051064475_06080

9. Tripeptide (LalaDgluMdap) transport via ABC system (periplasm) (3PEPTabcpp)
   L-alanine-D-glutamate-meso-2,6-diaminoheptanedioate [periplasm] + ATP [cytosol] + H2O [cytosol] → L-alanine-D-glutamate-meso-2,6-diaminoheptanedioate [cytosol] + ADP [cytosol] + H+ [cytosol] + Phosphate [cytosol]
   Genes: CLOINNGCF_051064475_12300 or (CLOINNGCF_051064475_12700 and CLOINNGCF_051064475_12705 and CLOINNGCF_051064475_12715) or (CLOINNGCF_051064475_12700 and CLOINNGCF_051064475_12705 and CLOINNGCF_051064475_12715 and CLOINNGCF_051064475_21735)

10. UDP-N-acetylmuramate:L-alanyl-gamma-D-glutamyl-meso-diaminopimelate ligase (UM3PL)
   L-alanine-D-glutamate-meso-2,6-diaminoheptanedioate + ATP + UDP-N-acetylmuramate → ADP + H+ + Phosphate + UDP-N-acetylmuramoyl-L-alanyl-D-gamma-glutamyl-meso-2,6-diaminopimelate  (cytosol)

11. Tetrapeptide (LalaDgluMdapDala) transport via ABC system (periplasm) (4PEPTabcpp)
   L-alanine-D-glutamate-meso-2,6-diaminoheptanedioate-D-alanine [periplasm] + ATP [cytosol] + H2O [cytosol] → L-alanine-D-glutamate-meso-2,6-diaminoheptanedioate-D-alanine [cytosol] + ADP [cytosol] + H+ [cytosol] + Phosphate [cytosol]
   Genes: CLOINNGCF_051064475_12300 or (CLOINNGCF_051064475_12700 and CLOINNGCF_051064475_12705 and CLOINNGCF_051064475_12715) or (CLOINNGCF_051064475_12700 and CLOINNGCF_051064475_12705 and CLOINNGCF_051064475_12715 and CLOINNGCF_051064475_21735)

12. Tetrapeptide L,D-carboxypeptidase (4PCP)
   L-alanine-D-glutamate-meso-2,6-diaminoheptanedioate-D-alanine + H2O → L-alanine-D-glutamate-meso-2,6-diaminoheptanedioate + D-Alanine  (cytosol)

13. N-Acetyl-D-glucosamine(anhydrous)N-Acetylmuramyl-tetrapeptide L,D-carboxypeptidase (periplasmic) (AGM4PCPpp)
   N-Acetyl-D-glucosamine(anhydrous)N-Acetylmuramyl-tetrapeptide + H2O → D-Alanine + N-Acetyl-D-glucosamine(anhydrous)N-Acetylmuramyl-tripeptide  (periplasm)
   Genes: CLOINNGCF_051064475_06080

14. N-Acetyl-D-glucosamine(anhydrous)N-Acetylmuramyl-tripeptide amidase (periplasm) (AGM3PApp)
   N-Acetyl-D-glucosamine(anhydrous)N-Acetylmuramyl-tripeptide + H2O → L-alanine-D-glutamate-meso-2,6-diaminoheptanedioate + N-Acetyl-D-glucosamine(anhydrous)N-Acetylmuramic acid  (periplasm)
   Genes: CLOINNGCF_051064475_12870

15. Murein D,D-endopeptidase (murein4px4p) (periplasm) (MDDEP1pp)
   H2O + Two disacharide linked murein units, tetrapeptide corsslinked tetrapeptide (A2pm->D-ala) (middle of chain) → Two linked disacharide tetrapeptide murein units (uncrosslinked, middle of chain)  (periplasm)
   Genes: CLOINNGCF_051064475_06080 or CLOINNGCF_051064475_06125 or CLOINNGCF_051064475_18195

16. Murein lytic transglycosylase (murein4p4p) (periplasm) (MLTGY1pp)
   Two linked disacharide tetrapeptide murein units (uncrosslinked, middle of chain) → 2 N-Acetyl-D-glucosamine(anhydrous)N-Acetylmuramyl-tetrapeptide  (periplasm)

17. Murein L,D-endopeptidase (murein5px3p) (periplasm) (MLDEP2pp)
   H2O + Two disacharide linked murein units, pentapeptide corsslinked tripeptide (A2pm->A2pm) (middle of chain) → Two linked disacharide pentapeptide and tripeptide murein units (uncrosslinked, middle of chain)  (periplasm)
   Genes: CLOINNGCF_051064475_17760

18. Murein lytic transglycosylase (murein4p3p) (periplasm) (MLTGY2pp)
   Two linked disacharide tetrapeptide and tripeptide murein units (uncrosslinked, middle of chain) → N-Acetyl-D-glucosamine(anhydrous)N-Acetylmuramyl-tripeptide + N-Acetyl-D-glucosamine(anhydrous)N-Acetylmuramyl-tetrapeptide  (periplasm)